One subsystem of Sphingomonas_sp_MAG_02_testmultiplegenomes (TheMEMOLab/SalmonMicrobialGenomeAtlas_SMGA), a genome-scale metabolic model of an organism or community that the file does not name: 29 reactions and 2 genes.

- D-Arabinose + Pyruvate -> 3-Deoxy-D-manno-2-octulosonate in the cytosol. 3-Deoxy-D-manno-octulosonate synthase, no gene assigned.
- CTP + 3-Deoxy-D-manno-2-octulosonate -> CMP-3-deoxy-D-manno-octulosonate + Diphosphate in the cytosol. 3-deoxy-manno-octulosonate cytidylyltransferase (EC 2.7.7.38), no gene assigned.
- CMP-3-deoxy-D-manno-octulosonate + KDO-lipid IV(A) <-> CMP + H+ + KDO(2)-lipid IV(A) in the cytosol. 3-deoxy-D-manno-octulosonic acid transferase, no gene assigned.
- Dodecanoyl-ACP (n-C12:0ACP) + KDO(2)-lipid IV(A) -> acyl carrier protein + KDO(2)-lipid IV(A) with laurate in the cytosol. Endotoxin Synthesis (lauroyl transferase) (EC 2.3.1.241), no gene assigned.
- KDO(2)-lipid IV(A) with laurate + Myristoyl-ACP (n-C14:0ACP) -> acyl carrier protein + KDO(2)-lipid (A) in the cytosol. Endotoxin Synthesis (myristoyl transferase) (EC 2.3.1.243), no gene assigned.
- ADP-L-glycero-D-manno-heptose + KDO(2)-lipid (A) -> ADP + H+ + heptosyl-kdo2-lipidA in the cytosol. heptosyltransferase I (LPS core synthesis) (EC 2.4), no gene assigned.
- ADP-L-glycero-D-manno-heptose + heptosyl-kdo2-lipidA -> ADP + H+ + heptosyl-heptosyl-kdo2-lipidA in the cytosol. heptosyltransferase II (LPS core synthesis) (EC 2), no gene assigned.
- ATP + heptosyl-heptosyl-kdo2-lipidA -> ADP + H+ + phospho-heptosyl-heptosyl-kdo2-lipidA in the cytosol. LPS heptose kinase I (LPS core synthesis), no gene assigned.
- ADP-L-glycero-D-manno-heptose + phospho-heptosyl-heptosyl-kdo2-lipidA -> ADP + H+ + heptosyl-phospho-heptosyl-heptosyl-kdo2-lipidA in the cytosol. heptosyltransferase III (LPS core synthesis), no gene assigned.
- ATP + heptosyl-phospho-heptosyl-heptosyl-kdo2-lipidA -> ADP + H+ + phospho-heptosyl-phospho-heptosyl-heptosyl-kdo2-lipidA in the cytosol. LPS heptose kinase II (LPS core synthesis), no gene assigned.
- CMP-3-deoxy-D-manno-octulosonate + phospho-heptosyl-phospho-heptosyl-heptosyl-kdo2-lipidA -> CMP + H+ + kdo-phospho-heptosyl-phospho-heptosyl-heptosyl-kdo2-lipidA in the cytosol. 3-deoxy-D-manno-octulosonic acid transferase III (LPS core biosynthesis), no gene assigned.
- dTDP-L-rhamnose + kdo-phospho-heptosyl-phospho-heptosyl-heptosyl-kdo2-lipidA -> dTDP + H+ + inner core oligosaccharide lipid A (E coli) in the cytosol. rhamnosyltransferase I (LPS core biosynthesis), no gene assigned.
- inner core oligosaccharide lipid A (E coli) + UDPglucose -> glucosyl-inner core oligosaccharide lipid A + H+ + UDP in the cytosol. glucosyltransferase I (LPS core synthesis), no gene assigned.
- glucosyl-inner core oligosaccharide lipid A + UDPglucose -> galactosyl-glucosyl-inner core oligosaccharide lipid A + H+ + UDP in the cytosol. galactosyltransferase I (LPS core synthesis), no gene assigned.
- galactosyl-glucosyl-inner core oligosaccharide lipid A + UDPglucose -> glucosyl-galactosyl-glucosyl-inner core oligosaccharide lipid A + H+ + UDP in the cytosol. glucosyltransferase II (LPS core synthesis), no gene assigned.
- glucosyl-galactosyl-glucosyl-inner core oligosaccharide lipid A + UDPglucose -> glucosyl-glucosyl-galactosyl-glucosyl-inner core oligosaccharide lipid A + H+ + UDP in the cytosol. glucosyltransferase III (LPS core synthesis), no gene assigned.
- ADP-L-glycero-D-manno-heptose + glucosyl-glucosyl-galactosyl-glucosyl-inner core oligosaccharide lipid A -> ADP + core oligosaccharide lipid A + H+ in the cytosol. heptosyltransferase IV (LPS core synthesis) (EC 2.4.1.56), no gene assigned.
- CMP-3-deoxy-D-manno-octulosonate + 2,3,23-Tetrakis(beta-hydroxymyristoyl)-D-glucosaminyl-1,6-beta-D-glucosamine 1,4-bisphosphate -> CMP + H+ + KDO-lipid IV(A) in the cytosol. 3-deoxy-D-manno-octulosonic acid transferase (EC 2.4.99.12), no gene assigned.
- Sedoheptulose 7-phosphate <-> D-Glycero-D-manno-heptose 7-phosphate in the cytosol. sedoheptulose 7-phosphate isomerase (reversible), no gene assigned.
- ATP + D-Glycero-D-manno-heptose 7-phosphate -> ADP + D-Glycero-D-manno-heptose 1,7-bisphosphate + H+ in the cytosol. D-glycero-D-manno-heptose 7-phosphate kinase, no gene assigned.
- D-Glycero-D-manno-heptose 1,7-bisphosphate + H2O -> D-Glycero-D-manno-heptose 1-phosphate + phosphate in the cytosol. D-glycero-D-manno-heptose 1,7-bisphosphate phosphatase, no gene assigned.
- ATP + D-Glycero-D-manno-heptose 1-phosphate + H+ -> ADP-D-glycero-D-manno-heptose + Diphosphate in the cytosol. D-glycero-D-manno-hepose 1-phosphate adenyltransferase (EC 2.7.7.70), no gene assigned.
- ADP-D-glycero-D-manno-heptose -> ADP-L-glycero-D-manno-heptose in the cytosol. ADP-D-glycero-D-manno-heptose epimerase (EC 5.1.3.20), no gene assigned.
- dTDP-4-dehydro-6-deoxy-L-mannose(2-) + H+ + NADPH <-> dTDP-L-rhamnose + NADP+ in the cytosol. dTDP-4-dehydrorhamnose reductase, reversible, encoded by Sphingomonas_sp._MAG_02__testmultiplegenomes.RAST.CDS.1718 or Sphingomonas_sp._MAG_02__testmultiplegenomes.RAST.CDS.1104.
- H2O + UDP-3-O-(3-hydroxytetradecanoyl)-N-acetylglucosamine -> Acetate + UDP-3-O-(3-hydroxytetradecanoyl)-D-glucosamine in the cytosol. UDP-3-O-acetylglucosamine deacetylase (EC 3.5.1.108), no gene assigned.
- (R)-3-Hydroxytetradecanoyl-[acyl-carrier protein] + UDP-3-O-(3-hydroxytetradecanoyl)-D-glucosamine -> acyl carrier protein + H+ + UDP-2,3-bis(3-hydroxytetradecanoyl)glucosamine in the cytosol. UDP-3-O-(3-hydroxymyristoyl)glucosamine acyltransferase (EC 2.3.1.191), no gene assigned.
- 2,3-Bis(3-hydroxytetradecanoyl)-beta-D-glucosaminyl 1-phosphate + UDP-2,3-bis(3-hydroxytetradecanoyl)glucosamine -> H+ + Lipid A Disaccharide + UDP in the cytosol. Lipid A disaccaride synthase (EC 2.4.1.182), no gene assigned.
- ATP + Lipid A Disaccharide -> ADP + H+ + 2,3,23-Tetrakis(beta-hydroxymyristoyl)-D-glucosaminyl-1,6-beta-D-glucosamine 1,4-bisphosphate in the cytosol. Tetraacyldisaccharide 4kinase (EC 2.7.1.130), no gene assigned.
- H2O + UDP-2,3-bis(3-hydroxytetradecanoyl)glucosamine -> 2 H+ + 2,3-Bis(3-hydroxytetradecanoyl)-beta-D-glucosaminyl 1-phosphate + UMP in the cytosol. UDP-sugar hydrolase (EC 3.6.1.54), no gene assigned.

Subsystem: Lipopolysaccharide biosynthesis